Cofactor and Prosthetic Group Biosynthesis in Streptomyces coelicolor A3(2)
Subsystem of iKS1317 (SysBioChalmers/Sco-GEM), a genome-scale metabolic model of Streptomyces coelicolor A3(2). It holds 162 reactions and 142 genes.
The model file names no subsystems; reactions are grouped by the subsystem or pathway that their identifiers have in BiGG, VMH, KEGG or MetaCyc, so a group may be only a fragment of its pathway.

1. acyl-carrier protein synthase (ACPS1), EC 2.7.8.7
   apoprotein + CoA → acyl carrier protein + H+ + Adenosine 3',5'-bisphosphate  (cytoplasm)
   Genes: acpS [SCO4744]

2. 4-amino-4-deoxychorismate synthase (ADCS), EC 2.6.1.85
   chorismate + L-Glutamine → 4-amino-4-deoxychorismate + L-Glutamate  (cytoplasm)
   Genes: SCO1547 or SCH69.21c [SCO3851]

3. 4-aminobenzoate synthase (ADCL), EC 4.1.3.38
   4-amino-4-deoxychorismate → 4-Aminobenzoate + H+ + Pyruvate  (cytoplasm)

4. dihydropteroate synthase (DHPS2), EC 2.5.1.15
   4-Aminobenzoate + 6-hydroxymethyl-dihydropterin pyrophosphate → Dihydropteroate + Diphosphate  (cytoplasm)
   Genes: SCO3398 or SCO5141

5. dihydrofolate synthase (DHFS), EC 6.3.2.12, 6.3.2.17
   ATP + Dihydropteroate + L-Glutamate → ADP + 7,8-Dihydrofolate + H+ + Phosphate  (cytoplasm)
   Genes: SCO2614

6. dihydrofolate reductase (DHFR), EC 1.5.1.3
   7,8-Dihydrofolate + H+ + NADPH ⇌ NADP+ + 5,6,7,8-Tetrahydrofolate  (cytoplasm)

7. 1-deoxy-D-xylulose 5-phosphate synthase (DXPS), EC 2.2.1.7
   Glyceraldehyde 3-phosphate + H+ + Pyruvate → CO2 + 1-deoxy-D-xylulose 5-phosphate  (cytoplasm)
   Genes: SCO6013 or SC6A5.17 [SCO6768]

8. 1-deoxy-D-xylulose reductoisomerase (DXPRIi), EC 1.1.1.267
   1-deoxy-D-xylulose 5-phosphate + H+ + NADPH → 2-C-methyl-D-erythritol 4-phosphate + NADP+  (cytoplasm)
   Genes: SCO5694

9. 2-C-methyl-D-erythritol 4-phosphate cytidylyltransferase (MEPCT), EC 2.7.7.60
   2-C-methyl-D-erythritol 4-phosphate + CTP + H+ → 4-(cytidine 5'-diphospho)-2-C-methyl-D-erythritol + Diphosphate  (cytoplasm)
   Genes: ispD [SCO4233]

10. 4-(cytidine 5'-diphospho)-2-C-methyl-D-erythritol kinase (CDPMEK), EC 2.7.1.148
   4-(cytidine 5'-diphospho)-2-C-methyl-D-erythritol + ATP → 2-phospho-4-(cytidine 5'-diphospho)-2-C-methyl-D-erythritol + ADP + H+  (cytoplasm)
   Genes: SCE66.27c [SCO3148]

11. 2-C-methyl-D-erythritol 2,4-cyclodiphosphate synthase (MECDPS), EC 4.6.1.12
   2-phospho-4-(cytidine 5'-diphospho)-2-C-methyl-D-erythritol → 2-C-methyl-D-erythritol 2,4-cyclodiphosphate + CMP  (cytoplasm)
   Genes: ispF [SCO4234]

12. 2C-methyl-D-erythritol 2,4 cyclodiphosphate dehydratase (MECDPDH2), EC 1.17.4.3
   2-C-methyl-D-erythritol 2,4-cyclodiphosphate + NADH → 1-hydroxy-2-methyl-2-(E)-butenyl 4-diphosphate + H2O + NAD+  (cytoplasm)
   Genes: ispG [SCO5696] or ispG [SCO6767]

13. 1-hydroxy-2-methyl-2-(E)-butenyl 4-diphosphate reductase (dmpp) (DMPPS), EC 1.17.7.4
   1-hydroxy-2-methyl-2-(E)-butenyl 4-diphosphate + H+ + NADH → Dimethylallyl diphosphate + H2O + NAD+  (cytoplasm)
   Genes: ispH [SCO5058]

14. dimethylallyltranstransferase (DMATT), EC 2.5.1.1
   Dimethylallyl diphosphate + Isopentenyl diphosphate → Geranyl diphosphate + Diphosphate  (cytoplasm)
   Genes: SCO0185 or SCF73.12c [SCO0565] or SCO0568 or SCO5250 or SC6A5.12 [SCO6763]

15. geranyltranstransferase (GRTT), EC 2.5.1.10
   Geranyl diphosphate + Isopentenyl diphosphate → Farnesyl diphosphate + Diphosphate  (cytoplasm)
   Genes: SCO0185 or SCF73.12c [SCO0565] or SCO0568 or SCO5250 or SC6A5.12 [SCO6763]

16. Heme O synthase (HEMEOS), EC 2.5.1.141
   Farnesyl diphosphate + H2O + Protoheme → Heme O + Diphosphate  (cytoplasm)
   Genes: SCC22.16c [SCO1934]

17. Heme A synthase (HEMEAS), EC 1.3
   H2O + Heme O → 4 H+ + Heme A  (cytoplasm)
   Genes: SCC22.12 [SCO1930]

18. Undecaprenyl diphosphate synthase (UDCPDPS), EC 2.5.1.31
   Farnesyl diphosphate + 8 Isopentenyl diphosphate → 8 Diphosphate + Undecaprenyl diphosphate  (cytoplasm)
   Genes: SCO2509

19. isopentenyl-diphosphate D-isomerase (IPDDI), EC 5.3.3.2
   Isopentenyl diphosphate ⇌ Dimethylallyl diphosphate  (cytoplasm)
   Genes: SC5F2A.33c [SCO6750]

20. 1-hydroxy-2-methyl-2-(E)-butenyl 4-diphosphate reductase (ipdp) (IPDPS), EC 1.17.1.2
   1-hydroxy-2-methyl-2-(E)-butenyl 4-diphosphate + H+ + NADH → H2O + Isopentenyl diphosphate + NAD+  (cytoplasm)
   Genes: ispH [SCO5058]

21. thiazole phosphate synthesis (THZPSN3)
   ATP + dehydroglycine + 1-deoxy-D-xylulose 5-phosphate + H+ + [Enzyme]-S-sulfanylcysteine + NADPH → 4-Methyl-5-(2-phosphoethyl)-thiazole + AMP + CO2 + 2 H2O + [Enzyme]-cysteine + NADP+ + Diphosphate  (cytoplasm)
   Genes: SC2A11.20 [SCO5486] and SC6E10.02 [SCO2108]

22. thiamine-phosphate diphosphorylase (TMPPP), EC 2.5.1.3
   2-Methyl-4-amino-5-hydroxymethylpyrimidine diphosphate + 4-Methyl-5-(2-phosphoethyl)-thiazole + H+ → Diphosphate + Thiamin monophosphate  (cytoplasm)
   Genes: thiE [SCO2104]

23. thiamine-phosphate kinase (TMPK), EC 2.7.4.16
   ATP + Thiamin monophosphate → ADP + Thiamine diphosphate  (cytoplasm)
   Genes: SC7A1.06 [SCO5562]

24. nucleoside triphosphate phosphohydrolase (TDP), EC 3.6.1.15
   H2O + Thiamine diphosphate → H+ + Phosphate + Thiamin monophosphate  (cytoplasm)
   Genes: SCE19A.02c [SCO2902]

25. ISC/NIF Cysteine desulfuration (ICYSDS), EC 2.8.1.7
   L-Cysteine + [Enzyme]-cysteine → L-Alanine + [Enzyme]-S-sulfanylcysteine  (cytoplasm)
   Genes: SCC22.03c [SCO1921] or SCO2157 or SC2A11.20 [SCO5486]

26. alanine transaminase (ALATA_L2)
   L-Alanine + Pyridoxal 5'-phosphate → Pyridoxamine 5'-phosphate + Pyruvate  (cytoplasm)
   Genes: 2SCG4.03c [SCO1087] or glyA [SCO4837] or glyA [SCO5470] or SCO5364

27. pyridoxamine 5'-phosphate oxidase (PYAM5PO), EC 1.4.3.5
   H2O + O2 + Pyridoxamine 5'-phosphate → Hydrogen peroxide + Ammonium + Pyridoxal 5'-phosphate  (cytoplasm)
   Genes: SCD10.19c [SCO4387] or SC6F11.16c [SCO4418]

28. D-alanine transaminase (ALATA_D2)
   D-Alanine + Pyridoxal 5'-phosphate → Pyridoxamine 5'-phosphate + Pyruvate  (cytoplasm)
   Genes: 2SCG4.03c [SCO1087] or glyA [SCO4837] or glyA [SCO5470] or SCO5364

29. 2-succinyl-6-hydroxy-2,4-cyclohexadiene-1-carboxylate synthase (SHCHCS3), EC 4.2.99.20
   2-Succinyl-5-enolpyruvyl-6-hydroxy-3-cyclohexene-1-carboxylate ⇌ SHCHC + Pyruvate  (cytoplasm)

30. o-succinylbenzoate synthase (SUCBZS), EC 4.2.1.113
   SHCHC → H2O + O-succinylbenzoate  (cytoplasm)

31. o-succinylbenzoate-CoA ligase (SUCBZL), EC 6.2.1.26
   ATP + CoA + O-succinylbenzoate → AMP + Diphosphate + o-Succinylbenzoyl-CoA  (cytoplasm)

32. naphthoate synthase (NPHS), EC 4.1.3.36
   o-Succinylbenzoyl-CoA → CoA + 1,4-Dihydroxy-2-naphthoate  (cytoplasm)

33. 8-amino-7-oxononanoate synthase (AOXSr2), EC 2.3.1.47
   L-Alanine + Pimeloyl-[acyl-carrier protein] → 8-Amino-7-oxononanoate + acyl carrier protein + CO2  (cytoplasm)
   Genes: SCO1243 or SCO5890

34. adenosylmethionine-8-amino-7-oxononanoate transaminase (AMAOTr), EC 2.6.1.62
   8-Amino-7-oxononanoate + S-Adenosyl-L-methionine ⇌ S-Adenosyl-4-methylthio-2-oxobutanoate + 7,8-Diaminononanoate  (cytoplasm)
   Genes: SCO1245

35. dethiobiotin synthase (DBTS), EC 6.3.3.3
   ATP + CO2 + 7,8-Diaminononanoate → ADP + Dethiobiotin + 3 H+ + Phosphate  (cytoplasm)
   Genes: bioD [SCO1246]

36. Biotin synthase (BTS5), EC 2.8.1.6
   [2Fe-2S] iron-sulfur cluster + S-Adenosyl-L-methionine + Dethiobiotin → [2Fe-1S] desulfurated iron-sulfur cluster + Biotin + 5'-Deoxyadenosine + H+ + L-Methionine  (cytoplasm)
   Genes: SCO1244

37. SUF [2Fe-2S] regeneration (S2FE2SR)
   [2Fe-1S] desulfurated iron-sulfur cluster + ATP + H2O + SufBCD scaffold complex + SufSE with bound sulfur → ADP + 5 H+ + Phosphate + SufBCD with bound [2Fe-2S] cluster + SufSE sulfur acceptor complex  (cytoplasm)
   Genes: SCC22.07c [SCO1925] and SCC22.04c [SCO1922] and SCC22.06c [SCO1924] and SCC22.03c [SCO1921]

38. SUF [2Fe-2S] Synthesis II (S2FE2SS2)
   ATP + FADH2 + 2 Fe2+ + H2O + SufBCD with bound [2Fe-2S] cluster + 2 SufSE with bound sulfur → ADP + FAD + 7 H+ + Phosphate + SufBCD with two bound [2Fe-2S] clusters + 2 SufSE sulfur acceptor complex  (cytoplasm)
   Genes: SCC22.07c [SCO1925] and SCC22.04c [SCO1922] and SCC22.06c [SCO1924] and SCC22.03c [SCO1921]

39. SUF [4Fe-4S] Reduction (S4FE4SR)
   FADH2 + 2 H+ + SufBCD with two bound [2Fe-2S] clusters → FAD + SufBCD with bound [4Fe-4S] cluster  (cytoplasm)
   Genes: SCC22.07c [SCO1925] and SCC22.04c [SCO1922] and SCC22.06c [SCO1924]

40. SUF [4Fe-4S] Transfer (S4FE4ST)
   4 H+ + SufBCD with bound [4Fe-4S] cluster → [4Fe-4S] iron-sulfur cluster + SufBCD scaffold complex  (cytoplasm)
   Genes: SCC22.07c [SCO1925] and SCC22.04c [SCO1922] and SCC22.06c [SCO1924]

41. iron-sulfur cluster damage (peroxide, spontaneous) (FESD1s)
   2 [4Fe-4S] iron-sulfur cluster + Hydrogen peroxide + 2 H+ → 2 [3Fe-4S] damaged iron-sulfur cluster + 2 Fe3+ + 2 H2O  (cytoplasm)
   Genes: none (spontaneous)

42. iron-sulfur cluster repair (FESR)
   [3Fe-4S] damaged iron-sulfur cluster + Fe2+ → [4Fe-4S] iron-sulfur cluster  (cytoplasm)

43. iron-sulfur cluster damage (nitrous oxide, spontaneous) (FESD2s)
   2 [4Fe-4S] iron-sulfur cluster + 2 H+ + 2 Nitric oxide → 2 [3Fe-4S] damaged iron-sulfur cluster + 2 Fe3+ + H2O + Nitrous oxide  (cytoplasm)
   Genes: none (spontaneous)

44. Fe(III) reduction (FE3Ri)
   FADH2 + 2 Fe3+ → FAD + 2 Fe2+ + 2 H+  (cytoplasm)

45. Ferrochelatase (FCLT), EC 4.99.1.1
   Fe2+ + Protoporphyrin → 2 H+ + Protoheme  (cytoplasm)
   Genes: hemH [SCO5859]

46. SUF [2Fe-2S] Synthesis (S2FE2SS)
   ATP + FADH2 + 2 Fe2+ + H2O + SufBCD scaffold complex + 2 SufSE with bound sulfur → ADP + FAD + 7 H+ + Phosphate + SufBCD with bound [2Fe-2S] cluster + 2 SufSE sulfur acceptor complex  (cytoplasm)
   Genes: SCC22.07c [SCO1925] and SCC22.04c [SCO1922] and SCC22.06c [SCO1924] and SCC22.03c [SCO1921]

47. SUF [2Fe-2S] Transfer (S2FE2ST)
   4 H+ + SufBCD with bound [2Fe-2S] cluster → [2Fe-2S] iron-sulfur cluster + SufBCD scaffold complex  (cytoplasm)
   Genes: SCC22.07c [SCO1925] and SCC22.04c [SCO1922] and SCC22.06c [SCO1924]

48. SUF Cysteine desulfuration (SCYSDS)
   L-Cysteine + SufSE sulfur acceptor complex → L-Alanine + SufSE with bound sulfur  (cytoplasm)
   Genes: SCC22.03c [SCO1921]

49. sirohydrochlorin ferrochelatase (SHCHF), EC 4.99.1.4
   Fe2+ + sirohydrochlorin → 3 H+ + Siroheme  (cytoplasm)
   Genes: SCL11.09c [SCO1553]

50. Lipoate synthase (LIPOS)
   [4Fe-4S] iron-sulfur cluster + 2 S-Adenosyl-L-methionine + NAD+ + Protein N6-(octanoyl)lysine → [2Fe-2S] iron-sulfur cluster + 2 5'-Deoxyadenosine + 2 Fe2+ + Protein N6-(lipoyl)lysine + 2 L-Methionine + NADH  (cytoplasm)
   Genes: SCO2194

51. 5'-deoxyadenosine nuclosidase (5DOAN)
   5'-Deoxyadenosine + H2O → 5'-deoxyribose + Adenine  (cytoplasm)

52. MoaD sulfuration (nadh, assumed) (MOADSUx)
   [Enzyme]-S-sulfanylcysteine + MoaD Protein with bound AMP + NADH → AMP + [Enzyme]-cysteine + MoaD Protein with thiocarboxylate + NAD+  (cytoplasm)
   Genes: SC2A11.20 [SCO5486] and 2SC3B6.25 [SCO5201]

53. molybdopterin synthase (MPTS)
   cyclic pyranopterin monophosphate + Cu2+ + 2 MoaD Protein with thiocarboxylate → 5 H+ + 2 MoaD Protein with carboxylate + molybdopterin  (cytoplasm)
   Genes: 2SC3B6.25 [SCO5201]

54. molybdopterin synthase sulfurylase (MPTSS)
   ATP + H+ + MoaD Protein with carboxylate → MoaD Protein with bound AMP + Diphosphate  (cytoplasm)
   Genes: 2SC3B6.02 [SCO5178]

55. molybdopterin adenylyltransferase (MPTAT), EC 2.7.7.75
   ATP + H+ + molybdopterin → Adenylated molybdopterin + Diphosphate  (cytoplasm)
   Genes: moaB [SCO3179]

56. bis-molybdenum cofactor synthase (BMOCOS)
   molybdenum cofactor + Adenylated molybdopterin → AMP + bis-molybdenum cofactor + Cu2+  (cytoplasm)
   Genes: moeA [SCO3181] or SCGD3.28c [SCO3827]

57. bis-molybdopterin guanine dinucleotide synthase (single GDP) (BMOGDS1)
   bis-molybdenum cofactor + GTP + H+ → bis-molybdopterin mono-guanine dinucleotide + Diphosphate  (cytoplasm)
   Genes: SCGD3.29c [SCO3828]

58. bis-molybdopterin guanine dinucleotide synthase (BMOGDS2)
   bis-molybdopterin mono-guanine dinucleotide + GTP + H+ → bis-molybdopterin guanine dinucleotide + Diphosphate  (cytoplasm)
   Genes: SCGD3.29c [SCO3828]

59. tungsten bispterin cofactor synthase (BWCOS)
   Adenylated molybdopterin + tungsten binding cofactor → AMP + tungsten bispterin cofactor + Cu2+  (cytoplasm)
   Genes: moeA [SCO3181] or SCGD3.28c [SCO3827]

60. tungsten bispterin guanine dinucleotide synthase (single GDP) (BWCOGDS1)
   tungsten bispterin cofactor + GTP + H+ → tungsten bispterin cofactor mono-guanine dinucleotide + Diphosphate  (cytoplasm)
   Genes: SCGD3.29c [SCO3828]

61. tungsten bispterin guanine dinucleotide synthase (BWCOGDS2)
   tungsten bispterin cofactor mono-guanine dinucleotide + GTP + H+ → tungsten bispterin cofactor guanine dinucleotide + Diphosphate  (cytoplasm)
   Genes: SCGD3.29c [SCO3828]

62. molybdenum cofactor synthase (MOCOS), EC 2.10.1.1
   2 H+ + Molybdate + Adenylated molybdopterin → AMP + Cu2+ + H2O + molybdenum cofactor  (cytoplasm)
   Genes: moeA [SCO3181] and SCGD3.28c [SCO3827]

63. molybdopterin guanine dinucleotide synthase (MOGDS)
   GTP + H+ + molybdenum cofactor → molybdopterin guanine dinucleotide + Diphosphate  (cytoplasm)
   Genes: SCGD3.29c [SCO3828]

64. tungsten pterin cofactor synthase (WCOS)
   2 H+ + Adenylated molybdopterin + Tungstate → AMP + Cu2+ + H2O + tungsten binding cofactor  (cytoplasm)
   Genes: moeA [SCO3181] or SCGD3.28c [SCO3827]

65. Glutamyl-tRNA synthetase (GLUTRS), EC 6.1.1.17
   ATP + L-Glutamate + tRNA (Glu) → AMP + L-Glutamyl-tRNA(Glu) + Diphosphate  (cytoplasm)
   Genes: gltX [SCO5547]

66. glutamyl-tRNA reductase (GLUTRR), EC 1.2.1.70
   L-Glutamyl-tRNA(Glu) + H+ + NADPH → L-Glutamate 1-semialdehyde + NADP+ + tRNA (Glu)  (cytoplasm)
   Genes: hemA [SCO3319]

67. glutamate-1-semialdehyde aminotransferase (G1SAT), EC 5.4.3.8
   L-Glutamate 1-semialdehyde ⇌ 5-Amino-4-oxopentanoate  (cytoplasm)
   Genes: SCF62.27 [SCO0401] or SCO4469

68. porphobilinogen synthase (PPBNGS), EC 4.2.1.24
   2 5-Amino-4-oxopentanoate → 2 H2O + H+ + Porphobilinogen  (cytoplasm)
   Genes: SCO3311

69. hydroxymethylbilane synthase (HMBS), EC 2.5.1.61
   H2O + 4 Porphobilinogen → Hydroxymethylbilane + 4 Ammonium  (cytoplasm)
   Genes: hemC [SCO7343] or hemC [SCO3318]

70. uroporphyrinogen-III synthase (UPP3S), EC 4.2.1.75
   Hydroxymethylbilane → H2O + Uroporphyrinogen III  (cytoplasm)
   Genes: SCE59.17c [SCO2958] or SCE68.15c [SCO3317]

71. uroporphyrinogen methyltransferase (UPP3MT), EC 2.1.1.107
   2 S-Adenosyl-L-methionine + Uroporphyrinogen III → 2 S-Adenosyl-L-homocysteine + dihydrosirohydrochlorin + H+  (cytoplasm)
   Genes: SCL11.09c [SCO1553] or SCE68.15c [SCO3317]

72. S-adenosyl-L-methionine:cobalt-precorrin-5B (C1)-methyltransferase (CODSCL5BMT), EC 2.1.1.195
   S-Adenosyl-L-methionine + Cobalt-precorrin 5B ⇌ S-Adenosyl-L-homocysteine + cobalt-precorrin 6 + H+  (cytoplasm)

73. cobalt-precorrin-6A reductase (CPC6R), EC 1.3.1.54
   cobalt-precorrin 6 + H+ + NADPH → cobalt-dihydro-precorrin 6 + NADP+  (cytoplasm)
   Genes: SCO3283

74. sirohydrochlorin dehydrogenase (NAD) (SHCHD2), EC 1.3.1.76
   dihydrosirohydrochlorin + NAD+ → H+ + NADH + sirohydrochlorin  (cytoplasm)
   Genes: SCL11.09c [SCO1553]

75. uroporphyrinogen decarboxylase (uroporphyrinogen III) (UPPDC1), EC 4.1.1.37
   4 H+ + Uroporphyrinogen III → 4 CO2 + Coproporphyrinogen III  (cytoplasm)
   Genes: hemE [SCO6031]

76. Oxygen Independent coproporphyrinogen-III oxidase (CPPPGO2), EC 1.3.99.22
   2 S-Adenosyl-L-methionine + Coproporphyrinogen III → 2 CO2 + 2 5'-Deoxyadenosine + 2 L-Methionine + Protoporphyrinogen IX  (cytoplasm)
   Genes: SCC77.26c [SCO2559]

77. protoporphyrinogen oxidase (aerobic) (PPPGO), EC 1.3.3.4
   1.5 O2 + Protoporphyrinogen IX → 3 H2O + Protoporphyrin  (cytoplasm)
   Genes: SCO6041

78. O-Phospho-4-hydroxy-L-threonine:2-oxoglutarate aminotransferase (OHPBAT), EC 2.6.1.52
   L-Glutamate + 2-Oxo-3-hydroxy-4-phosphobutanoate ⇌ 2-Oxoglutarate + O-Phospho-4-hydroxy-L-threonine  (cytoplasm)
   Genes: SCD19.21c [SCO4366]

79. 2-succinyl-5-enolpyruvyl-6-hydroxy-3-cyclohexene-1-carboxylate synthase (SEPHCHCS), EC 2.2.1.9
   2-Oxoglutarate + H+ + Isochorismate ⇌ 2-Succinyl-5-enolpyruvyl-6-hydroxy-3-cyclohexene-1-carboxylate + CO2  (cytoplasm)

80. 4-Hydroxy-L-threonine synthase (4HTHRS), EC 4.2.3.1
   H2O + O-Phospho-4-hydroxy-L-threonine → 4-Hydroxy-L-threonine + Phosphate  (cytoplasm)
   Genes: SCD95A.26 [SCO4293] or SCO5355

81. adenosylcobyric acid synthase (glutamine-hydrolysing) (ADCYRS), EC 6.3.5.10
   Adenosyl cobyrinate diamide + 4 ATP + 4 L-Glutamine + 4 H2O → adenosyl-cobyric acid + 4 ADP + 4 L-Glutamate + 4 H+ + 4 Phosphate  (cytoplasm)
   Genes: cobQ [SCO1848]

82. aspartate 1-decarboxylase (ASP1DC), EC 4.1.1.11, 4.1.1.15
   L-Aspartate + H+ → beta-Alanine + CO2  (cytoplasm)
   Genes: SCO0978 or SCO3416

83. pantothenate synthase (PANTS), EC 6.3.2.1
   beta-Alanine + ATP + (R)-Pantoate → AMP + H+ + (R)-Pantothenate + Diphosphate  (cytoplasm)
   Genes: panC [SCO3383]

84. pantothenate kinase (PNTK), EC 2.7.1.33
   ATP + (R)-Pantothenate → D-4'-Phosphopantothenate + ADP + H+  (cytoplasm)
   Genes: SCE94.31c [SCO3380] or coaA [SCO4738]

85. phosphopantothenate-cysteine ligase (PPNCL2), EC 6.3.2.5
   D-4'-Phosphopantothenate + CTP + L-Cysteine → N-((R)-4-Phosphopantothenoyl)-L-cysteine + CMP + H+ + Diphosphate  (cytoplasm)
   Genes: SCO1477

86. phosphopantothenoylcysteine decarboxylase (PPCDC), EC 4.1.1.36
   N-((R)-4-Phosphopantothenoyl)-L-cysteine + H+ → CO2 + Pantetheine 4'-phosphate  (cytoplasm)
   Genes: SCO1477

87. pantetheine-phosphate adenylyltransferase (PTPATi), EC 2.7.7.3
   ATP + H+ + Pantetheine 4'-phosphate → Dephospho-CoA + Diphosphate  (cytoplasm)
   Genes: coaD [SCO5568]

88. dephospho-CoA kinase (DPCOAK), EC 2.7.1.24
   ATP + Dephospho-CoA → ADP + CoA + H+  (cytoplasm)
   Genes: SCO1996

89. L-aspartate oxidase (ASPO3), EC 1.4.3.16
   L-Aspartate + Ubiquinone → Iminoaspartate + ubiquinol-8  (cytoplasm)
   Genes: SCO3382

90. quinolinate synthase (QULNS), EC 2.5.1.72
   Dihydroxyacetone phosphate + Iminoaspartate → 2 H2O + H+ + Phosphate + Quinolinate  (cytoplasm)
   Genes: SC6G10.35 [SCO2162]

91. nicotinate-nucleotide diphosphorylase (carboxylating) (NNDPR), EC 2.4.2.19
   2 H+ + 5-Phospho-alpha-D-ribose 1-diphosphate + Quinolinate → CO2 + Nicotinate D-ribonucleotide + Diphosphate  (cytoplasm)
   Genes: SCO3381

92. Nicotinate-nucleotide dimethylbenzimidazole phosphoribosyltransferase (NNDMBRT), EC 2.4.2.21
   5,6-Dimethylbenzimidazole + Nicotinate D-ribonucleotide → N1-(5-Phospho-alpha-D-ribosyl)-5,6-dimethylbenzimidazole + H+ + Nicotinate  (cytoplasm)
   Genes: SCL11.10c [SCO1554] or cobT [SCO2175]

93. alpha-ribazole 5-phosphate phosphatase (RZ5PP), EC 3.1.3.73
   N1-(5-Phospho-alpha-D-ribosyl)-5,6-dimethylbenzimidazole + H2O → Phosphate + N1-(alpha-D-ribosyl)-5,6-dimethylbenzimidazole  (cytoplasm)
   Genes: SCO2299

94. Adenosylcobalamin 5'-phosphate synthase (ADOCBLS), EC 2.7.8.26
   Adenosine-GDP-cobinamide + N1-(alpha-D-ribosyl)-5,6-dimethylbenzimidazole → Adenosylcobalamin + GMP + H+  (cytoplasm)
   Genes: SC5F7.24 [SCO2177]

95. cob(I)alamin adenosyltransferase (CBLAT), EC 2.5.1.17
   ATP + Cob(I)alamin + H+ ⇌ Adenosylcobalamin + Inorganic triphosphate  (cytoplasm)
   Genes: cobO [SCO1851] or SCO5381

96. Cobinamide adenyltransferase (CBIAT), EC 2.5.1.17
   ATP + Cobinamide + H+ ⇌ Adenosyl cobinamide + Inorganic triphosphate  (cytoplasm)
   Genes: cobO [SCO1851] or SCO5381

97. Adenosyl cobinamide kinase (ADOCBIK), EC 2.7.1.156
   Adenosyl cobinamide + ATP → Adenosyl cobinamide phosphate + ADP + H+  (cytoplasm)
   Genes: SC5F7.28 [SCO2173]

98. Adenosyl cobinamide phosphate guanyltransferase (ACBIPGT), EC 2.7.7.62
   Adenosyl cobinamide phosphate + GTP + H+ → Adenosine-GDP-cobinamide + Diphosphate  (cytoplasm)
   Genes: SC5F7.28 [SCO2173]

99. nicotinic acid mononucleotide pyrophosphorylase (NAMNPP), EC 6.3.4.21
   ATP + H2O + Nicotinate + 5-Phospho-alpha-D-ribose 1-diphosphate → ADP + Nicotinate D-ribonucleotide + Phosphate + Diphosphate  (cytoplasm)
   Genes: SCJ1.20 [SCO0171] or SCE19A.17 [SCO2917]

100. L-aspartate oxidase (ASPO5), EC 1.5.99
   L-Aspartate + Fumarate → Iminoaspartate + Succinate  (cytoplasm)
   Genes: SCO3382

101. L-aspartate oxidase (ASPO6), EC 1.4.3.16
   L-Aspartate + O2 → Hydrogen peroxide + Iminoaspartate  (cytoplasm)
   Genes: SCO3382

102. cobalt-precorrin 5A acylhydrolase (CODSCL5DA), EC 3.7.1.12
   Cobalt-precorrin 5A + H2O ⇌ Acetaldehyde + Cobalt-precorrin 5B  (cytoplasm)
   Genes: SCI39.04 [SCO1857]

103. cobalt-precorrin-2 C20-methyltransferase (CPC2MT), EC 2.1.1.151
   S-Adenosyl-L-methionine + cobalt-precorrin 2 → S-Adenosyl-L-homocysteine + Cobalt-factor III  (cytoplasm)
   Genes: cobI [SCO1853]

104. cobalt-precorrin-3B C17-methyltransferase (CPC3MT), EC 2.1.1.131
   S-Adenosyl-L-methionine + cobalt-precorrin 3 → S-Adenosyl-L-homocysteine + cobalt-precorrin 4  (cytoplasm)
   Genes: SCI39.04 [SCO1857]

105. cyclic pyranopterin monophosphate synthase (CPMPS), EC 4.1.99.18
   GTP + H2O → cyclic pyranopterin monophosphate + Diphosphate  (cytoplasm)
   Genes: moaA [SCO1821] and moaC [SCO3180]

106. 3,4-Dihydroxy-2-butanone-4-phosphate synthase (DB4PS), EC 4.1.99.12
   D-Ribulose 5-phosphate → 3,4-dihydroxy-2-butanone 4-phosphate + Formate + H+  (cytoplasm)
   Genes: SCO1441

107. riboflavin synthase (RBFSa), EC 2.5.1.78
   4-(1-D-Ribitylamino)-5-aminouracil + 3,4-dihydroxy-2-butanone 4-phosphate → 6,7-Dimethyl-8-(1-D-ribityl)lumazine + 2 H2O + Phosphate  (cytoplasm)
   Genes: ribH [SCO1440]

108. riboflavin synthase (RBFSb), EC 2.5.1.9
   2 6,7-Dimethyl-8-(1-D-ribityl)lumazine → 4-(1-D-Ribitylamino)-5-aminouracil + Riboflavin  (cytoplasm)
   Genes: SC6D7A.06c [SCO1443]

109. flavin reductase (FLVR), EC 6.2.1.1
   H+ + NADPH + Riboflavin → NADP+ + Reduced riboflavin  (cytoplasm)
   Genes: SCBAC1A6.26c [SCO6102]

110. riboflavin kinase (RBFK), EC 2.7.1.26
   ATP + Riboflavin → ADP + FMN + H+  (cytoplasm)
   Genes: SCO5711

111. FMN adenylyltransferase (FMNAT), EC 2.7.7.2
   ATP + FMN + H+ → FAD + Diphosphate  (cytoplasm)
   Genes: SCO5711

112. FMN reductase (FMNRx), EC 1.5.1.42
   FMN + H+ + NADH → Reduced FMN + NAD+  (cytoplasm)
   Genes: SCE15.12c [SCO3295]

113. 5,6-dimethylbenzimidazole synthase (DMBZIDS), EC 1.14.99.40
   Reduced FMN + O2 → Dialuric acid + 5,6-Dimethylbenzimidazole + D-Erythrose 4-phosphate  (cytoplasm)

114. Erythrose 4-phosphate dehydrogenase (E4PD), EC 1.2.1.72
   D-Erythrose 4-phosphate + H2O + NAD+ ⇌ 4-Phospho-D-erythronate + 2 H+ + NADH  (cytoplasm)
   Genes: SCO1947 or SCO7040 or SCO7511

115. FMN reductase (FMNRx2), EC 1.5.1.38
   FMN + H+ + NADPH → Reduced FMN + NADP+  (cytoplasm)
   Genes: SCE15.12c [SCO3295] or SCBAC1A6.26c [SCO6102]

116. dihydroneopterin aldolase reversible (DHNPA2r), EC 4.1.2.25
   Dihydroneopterin ⇌ 6-hydroxymethyl dihydropterin + Glycolaldehyde  (cytoplasm)
   Genes: SCO3400

117. 6-hydroxymethyl-dihydropterin pyrophosphokinase (HPPK2), EC 2.7.6.3
   6-hydroxymethyl dihydropterin + ATP → 6-hydroxymethyl-dihydropterin pyrophosphate + AMP + H+  (cytoplasm)
   Genes: SCO3401

118. Dihydroneopterin epimerase (DHNPTE)
   Dihydroneopterin ⇌ Dihydromonapterin  (cytoplasm)
   Genes: SCO3400

119. ATP-dependent DNA helicase (DNMPPA), EC 3.6.1.-
   Dihydroneopterin + H+ + Phosphate → Dihydroneopterin phosphate + H2O  (cytoplasm)

120. 1-Deoxy-D-xylulose kinase (DXYLK), EC 2.7.1
   ATP + 1-deoxy-D-xylulose → ADP + 1-deoxy-D-xylulose 5-phosphate + H+  (cytoplasm)
   Genes: SCO1170 or SCO2462

121. FAD reductase (FADRx2), EC 1.5.1.45
   FAD + H+ + NADPH → FADH2 + NADP+  (cytoplasm)
   Genes: SCBAC1A6.26c [SCO6102]

122. GDP diphosphokinase (GDPDPK), EC 2.7.6.5
   ATP + GDP → AMP + H+ + Guanosine 3',5'-bis(diphosphate)  (cytoplasm)
   Genes: SCO1513 or SC4H2.15 [SCO5794]

123. guanosine-3',5'-bis(diphosphate) 3'-diphosphatase (PPGPPDP), EC 3.1.7.2
   H2O + Guanosine 3',5'-bis(diphosphate) → GDP + Diphosphate  (cytoplasm)
   Genes: SCO1513 or SC4H2.15 [SCO5794]

124. GTP cyclohydrolase I (GTPCI), EC 3.5.4.16
   GTP + H2O → 2-Amino-4-hydroxy-6-(erythro-1,2,3-trihydroxypropyl)dihydropteridine triphosphate + Formate + H+  (cytoplasm)
   Genes: folE [SCO3403]

125. GTP cyclohydrolase II (25drapp) (GTPCII2), EC 3.5.4.25
   GTP + 3 H2O → 2,5-Diamino-6-(ribosylamino)-4-(3H)-pyrimidinone 5'-phosphate + Formate + 2 H+ + Diphosphate  (cytoplasm)
   Genes: SCO1441 or ribA [SCO2687] or SCO6655

126. diaminohydroxyphosphoribosylaminopryrimidine deaminase (25drapp) (DHPPDA2), EC 3.5.4.26
   2,5-Diamino-6-(ribosylamino)-4-(3H)-pyrimidinone 5'-phosphate + H2O + H+ → 5-Amino-6-(5'-phosphoribosylamino)uracil + Ammonium  (cytoplasm)
   Genes: SCO2688

127. 5-amino-6-(5-phosphoribosylamino)uracil reductase (APRAUR), EC 1.1.1.193
   5-Amino-6-(5'-phosphoribosylamino)uracil + H+ + NADPH → 5-Amino-6-(5'-phosphoribitylamino)uracil + NADP+  (cytoplasm)
   Genes: SCO2688 or SC9B1.05 [SCO6058] or SCD17.10 [SCO4106]

128. pyrimidine phosphatase (PMDPHT), EC 3.1.3.-
   5-Amino-6-(5'-phosphoribitylamino)uracil + H2O → 4-(1-D-Ribitylamino)-5-aminouracil + Phosphate  (cytoplasm)

129. GTP diphosphokinase (GTPDPK), EC 2.7.6.5
   ATP + GTP → AMP + Guanosine 3'-diphosphate 5'-triphosphate + H+  (cytoplasm)
   Genes: SCO1513 or SC4H2.15 [SCO5794]

130. guanosine 3'-diphosphate 5'-triphosphate 3'-diphosphatase (GDPTPDP), EC 3.1.7.2
   Guanosine 3'-diphosphate 5'-triphosphate + H2O → GTP + Diphosphate  (cytoplasm)
   Genes: SCO1513 or SC4H2.15 [SCO5794]

131. guanosine-5'-triphosphate,3'-diphosphate diphosphatase (GTPDPDP), EC 3.6.1.11, 3.6.1.40
   Guanosine 3'-diphosphate 5'-triphosphate + H2O → H+ + Phosphate + Guanosine 3',5'-bis(diphosphate)  (cytoplasm)
   Genes: SCE41.02c [SCO3093] or SCE7.15c [SCO3348]

132. hydroxymethylpyrimidine kinase (ATP) (HMPK1), EC 2.7.1.49
   4-Amino-5-hydroxymethyl-2-methylpyrimidine + ATP → 4-Amino-2-methyl-5-phosphomethylpyrimidine + ADP + H+  (cytoplasm)
   Genes: SC7A1.07 [SCO5563]

133. phosphomethylpyrimidine kinase (PMPK), EC 2.7.4.7
   4-Amino-2-methyl-5-phosphomethylpyrimidine + ATP → 2-Methyl-4-amino-5-hydroxymethylpyrimidine diphosphate + ADP  (cytoplasm)
   Genes: SC7A1.07 [SCO5563]

134. isochorismate synthase (ICHORS), EC 5.4.4.2
   chorismate → Isochorismate  (cytoplasm)
   Genes: SCO7691

135. Lipoate-ATP adenylate transferase (LIPATPT), EC 6.3.1.20
   ATP + Lipoate → lipoyl-AMP + Diphosphate  (cytoplasm)
   Genes: SC1A6.12c [SCO6423]

136. Lipoyl-adenylate protein ligase (LIPAMPL), EC 6.3.1.20
   lipoyl-AMP → AMP + H+ + Protein N6-(lipoyl)lysine  (cytoplasm)
   Genes: SC1A6.12c [SCO6423]

137. Lipoyl(octanoyl) transferase (LIPOCT), EC 2.3.1.181
   H+ + Octanoyl-ACP (n-C8:0ACP) → acyl carrier protein + Protein N6-(octanoyl)lysine  (cytoplasm)
   Genes: lipB [SCO2193]

138. threonine-phosphate synthase (LTHRK), EC 2.7.1.177
   ATP + L-Threonine → ADP + H+ + L-Threonine O-3-phosphate  (cytoplasm)

139. threonine-phosphate decarboxylase (THRPDC), EC 4.1.1.81
   H+ + L-Threonine O-3-phosphate → D-1-Aminopropan-2-ol O-phosphate + CO2  (cytoplasm)

140. malonyl-CoA:malonamoyl-[acyl-carrier protein] malonyltransferase (MALCOAMT), EC 2.3.1.260
   8 H+ + 8 Malonyl-CoA + Malonamoyl-[acyl-carrier protein] ⇌ 8 CO2 + 8 CoA + 18-Carbamoyl-3,5,7,9,11,13,15,17-octaoxooctadecanoyl-[acp]  (cytoplasm)
   Genes: SCO5087 and SCO5088

141. 3-methyl-2-oxobutanoate hydroxymethyltransferase (MOHMT), EC 2.1.2.11
   3-Methyl-2-oxobutanoate + H2O + 5,10-Methylenetetrahydrofolate → 2-Dehydropantoate + 5,6,7,8-Tetrahydrofolate  (cytoplasm)
   Genes: panB [SCO2256]

142. 2-dehydropantoate 2-reductase (DPR), EC 1.1.1.169
   2-Dehydropantoate + H+ + NADPH → NADP+ + (R)-Pantoate  (cytoplasm)
   Genes: SCO0462 or SC4B5.12c [SCO6562]

143. NAD diphosphatase (NADDP), EC 3.6.1.22
   H2O + NAD+ → AMP + 2 H+ + NMN  (cytoplasm)
   Genes: 2SC3B6.10 [SCO5186]

144. nicotinamide-nucleotide adenylyltransferase (NMNAT), EC 2.7.7.18
   ATP + H+ + NMN → NAD+ + Diphosphate  (cytoplasm)
   Genes: nadD [SCO2579]

145. NAD kinase (NADK), EC 2.7.1.23
   ATP + NAD+ → ADP + H+ + NADP+  (cytoplasm)
   Genes: SCO0410 or ppnK [SCO1781]

146. NAD synthase (nh3) (NADS1), EC 6.3.1.5, 6.3.5.1
   ATP + Deamino-NAD+ + Ammonium → AMP + H+ + NAD+ + Diphosphate  (cytoplasm)
   Genes: nadE [SCO0506] or SCO2238

147. nicotinamidase (NNAM), EC 3.5.1.19
   H2O + Nicotinamide → Nicotinate + Ammonium  (cytoplasm)
   Genes: SCE19A.18 [SCO2918]

148. Octanoate non-lipoylated apo domain ligase (OCTNLL)
   ATP + H+ + octanoate (n-C8:0) → AMP + Protein N6-(octanoyl)lysine + Diphosphate  (cytoplasm)
   Genes: SC1A6.12c [SCO6423]

149. 3-Oxo-glutaryl-[ACP] methyl ester reductase (OGMEACPR), EC 1.1.1.100
   H+ + NADPH + 3-Oxo-glutaryl-[acyl-carrier protein] methyl ester → 3-Hydroxyglutaryl-[acyl-carrier protein] methyl ester + NADP+  (cytoplasm)
   Genes: fabG [SCO0330] or fabG [SCO1345] or SCO1346 or SCO1815 or SCI8.16 [SCO1831] or fabG [SCO4501] or SCD31.06 [SCO4681]

150. 3-Oxo-glutaryl-[ACP] methyl ester dehydratase (OGMEACPD), EC 4.2.1.59
   3-Hydroxyglutaryl-[acyl-carrier protein] methyl ester → Enoylglutaryl-[acyl-carrier protein] methyl ester + H2O  (cytoplasm)

151. Enoylglutaryl-[ACP] methyl ester reductase (EGMEACPR), EC 1.3.1.10
   Enoylglutaryl-[acyl-carrier protein] methyl ester + H+ + NADPH → Glutaryl-[acyl-carrier protein] methyl ester + NADP+  (cytoplasm)
   Genes: SCO1814

152. 3-Oxo-pimeloyl-[ACP] methyl ester synthase (OPMEACPS), EC 2.3.1.179
   Glutaryl-[acyl-carrier protein] methyl ester + H+ + Malonyl-[acyl-carrier protein] → acyl carrier protein + CO2 + 3-Oxo-pimeloyl-[acyl-carrier protein] methyl ester  (cytoplasm)
   Genes: SCO0548 or SCO2390 or SCO1266 or SCO3248

153. 3-Oxo-pimeloyl-[ACP] methyl ester reductase (OPMEACPR), EC 1.1.1.100
   H+ + NADPH + 3-Oxo-pimeloyl-[acyl-carrier protein] methyl ester → 3-Hydroxypimeloyl-[acyl-carrier protein] methyl ester + NADP+  (cytoplasm)
   Genes: fabG [SCO0330] or fabG [SCO1345] or SCO1346 or SCO1815 or SCI8.16 [SCO1831] or fabG [SCO4501] or SCD31.06 [SCO4681]

154. 3-Oxo-pimeloyl-[ACP] methyl ester dehydratase (OPMEACPD), EC 4.2.1.59
   3-Hydroxypimeloyl-[acyl-carrier protein] methyl ester → Enoylpimeloyl-[acyl-carrier protein] methyl ester + H2O  (cytoplasm)

155. Enoylpimeloyl-[ACP] methyl ester reductase (EPMEACPR), EC 1.3.1.10
   Enoylpimeloyl-[acyl-carrier protein] methyl ester + H+ + NADPH → NADP+ + Pimeloyl-[acyl-carrier protein] methyl ester  (cytoplasm)
   Genes: SCO1814

156. Pimeloyl-[ACP] methyl ester esterase (PMEACPE), EC 3.1.1.85
   H2O + Pimeloyl-[acyl-carrier protein] methyl ester → Methanol + Pimeloyl-[acyl-carrier protein]  (cytoplasm)

157. pyridoxamine kinase (PYDAMK), EC 2.7.1.35
   ATP + Pyridoxamine → ADP + H+ + Pyridoxamine 5'-phosphate  (cytoplasm)

158. pyridoxal kinase (PYDXK), EC 2.7.1.35
   ATP + Pyridoxal → ADP + H+ + Pyridoxal 5'-phosphate  (cytoplasm)

159. pyridoxine kinase (PYDXNK), EC 2.7.1.35
   ATP + Pyridoxine → ADP + H+ + Pyridoxine 5'-phosphate  (cytoplasm)

160. pyridoxine 5'-phosphate oxidase (PDX5POi), EC 1.4.3.5
   O2 + Pyridoxine 5'-phosphate → Hydrogen peroxide + Pyridoxal 5'-phosphate  (cytoplasm)
   Genes: SCD10.19c [SCO4387] or SC6F11.16c [SCO4418]

161. thiamine kinase (TMK), EC 2.7.1.89
   ATP + Thiamin → ADP + H+ + Thiamin monophosphate  (cytoplasm)

162. tyrosine lyase (TYRL), EC 4.1.99.19
   S-Adenosyl-L-methionine + NADPH + L-Tyrosine → p-Cresol + 5'-Deoxyadenosine + dehydroglycine + H+ + L-Methionine + NADP+  (cytoplasm)
   Genes: thiG [SCO2109]

Genes: SCD95A.26, SCO5355, SC5F7.28, acpS, SCO1547, SCH69.21c, cobQ, SC5F7.24, 2SCG4.03c, glyA, SCO5364, SCO1245, SCO1243, SCO5890, SCO2688, SC9B1.05, SCD17.10, SCO0978, SCO3416, SCO3382, moeA, SCGD3.28c, SCGD3.29c, SCO1244, cobO, SCO5381, SCE66.27c, SCI39.04, cobI, SCO3283, moaA, moaC, SCC77.26c, SCO1441, bioD, SCO2614, SCO3400, SCO3398, SCO5141, SCO0185, SCF73.12c, SCO0568, SCO5250, SC6A5.12, ispH, SCO1996, SCO0462, SC4B5.12c, SCO5694, SCO6013, SC6A5.17, SCO1170, SCO2462, SCO1947, SCO7040, SCO7511, SCO1814, SCBAC1A6.26c, hemH, SCO5711, SCE15.12c, SCF62.27, SCO4469, SCO1513, SC4H2.15, hemA, gltX, folE, ribA, SCO6655, SCE41.02c, SCE7.15c, SCC22.12, SCC22.16c, hemC, SC7A1.07, SCO3401, SCO7691, SCC22.03c, SCO2157, SC2A11.20, SC5F2A.33c, SC1A6.12c, lipB, SCO2194, SCO5087, SCO5088, ispG, ispF, ispD, 2SC3B6.25, panB, moaB, 2SC3B6.02, 2SC3B6.10, SCO0410, ppnK, nadE, SCO2238, SCJ1.20, SCE19A.17, nadD, SCE19A.18, SCL11.10c, cobT, SCO3381, fabG, SCO1346, SCO1815, SCI8.16, SCD31.06, SCD19.21c, SCO0548, SCO2390, SCO1266, SCO3248, panC, SCD10.19c, SC6F11.16c, SCE94.31c, coaA, SCO3311, SCO1477, SCO6041, coaD, SC6G10.35, ribH, SC6D7A.06c, SCO2299, SCC22.07c, SCC22.04c, SCC22.06c, SCL11.09c, SCE19A.02c, SC6E10.02, SC7A1.06, thiE, thiG, SCO2509, SCE68.15c, SCE59.17c, hemE